One subsystem of Homo sapiens (SystemsBioinformatics/ecmtool), a genome-scale metabolic model of Homo sapiens: 4 reactions and 1 gene.

1. Fatty acid  CoA ligase  hexadecanoate, EC 6.2.1.3
   ATP C10H12N5O13P3 + CoA + Hexadecanoate (n-C16:0) <-> AMP C10H12N5O7P + Palmitoyl-CoA (n-C16:0CoA) + Diphosphate  (cytosol)
   Genes: ACSL1

2. Fatty acid  CoA ligase  octadecenoate
   ATP C10H12N5O13P3 + CoA + Octadecenoate (n-C18:1) <-> AMP C10H12N5O7P + Octadecenoyl-CoA (n-C18:1CoA) + Diphosphate  (cytosol)
   Genes: ACSL1

3. Linoleic acid:CoA ligase (AMP-forming), EC 6.2.1.3
   ATP C10H12N5O13P3 + CoA + Linoleic acid (all cis C18:2) n-6 <-> AMP C10H12N5O7P + Linoleic coenzyme A + Diphosphate  (cytosol)
   Genes: ACSL1

4. Carnitine transferase
   CoA + Linoleyl carnitine -> L-Carnitine + Linoleic coenzyme A  (cytosol)
   Genes: ACSL1

Subsystem: Fatty acid activation